Benzoate degradation in an organism or community that the file does not name
Subsystem of iDR741 (mbglab/DR_3C_analysis), a genome-scale metabolic model of an organism or community that the file does not name. It holds 4 reactions and 8 genes.
The model file names no subsystems; reactions are grouped by the subsystem or pathway that their identifiers have in BiGG, VMH, KEGG or MetaCyc, so a group may be only a fragment of its pathway.

reaction | equation | compartment | EC | gene rule | PMID
rxn01452_c0: (S)-3-Hydroxybutanoyl-CoA:NADP+ oxidoreductase | NADP + (S)-3-Hydroxybutyryl-CoA <-> NADPH + H+ + Acetoacetyl-CoA | cytosol | 1.1.1.157 | DR_RS05510 and DR_RS14315 | -
rxn02483_c0: 4-Carboxymuconolactone carboxy-lyase | H+ + 4-Carboxymuconolactone -> CO2 + 3-oxoadipate-enol-lactone | cytosol | 4.1.1.44 | DR_RS05025 and DR_RS06215 | -
rxn02144_c0: 4-Carboxymethylbut-3-en-4-olide enol-lactonohydrolase | H2O + 3-oxoadipate-enol-lactone -> H+ + 3-Oxoadipate | cytosol | 3.1.1.24 | DR_RS03075 | -
rxn02143_c0: Succinyl-CoA:3-oxoadipate CoA-transferase | Succinyl-CoA + 3-Oxoadipate <-> Succinate + 3-Oxoadipyl-CoA | cytosol | 2.8.3.6 | (DR_RS13845 and DR_RS13915) or (DR_RS13845 and DR_RS13920) | -